One subsystem of KBase model GCF_000240165.1, a genome-scale metabolic model of Streptantibioticus cattleyicolor NRRL 8057 = DSM 46488: 25 reactions and 46 genes.
The model file names no subsystems; reactions are grouped by the subsystem or pathway that their identifiers have in BiGG, VMH, KEGG or MetaCyc, so a group may be only a fragment of its pathway.

- H2O + NAD + Betaine aldehyde -> NADH + 2 H+ + BET in the cytosol. p-cumic alcohol:NAD+ oxidoreductase (EC 1.2.1.8), encoded by SCATT_RS17565. KEGG R02565.
- ATP + L-Aspartate <-> ADP + 4-Phospho-L-aspartate in the cytosol. ATP:L-aspartate 4-phosphotransferase (EC 2.7.2.4), encoded by SCATT_RS13795 and SCATT_RS29120. KEGG R00480.
- NADPH + H+ + 4-Phospho-L-aspartate -> NADP + Phosphate + L-Aspartate4-semialdehyde in the cytosol. L-Aspartate-4-semialdehyde:NADP+ oxidoreductase (phosphorylating) (EC 1.2.1.11), encoded by SCATT_RS13790 and SCATT_RS11750 and SCATT_RS29125. KEGG R02291.
- NAD + L-Homoserine <-> NADH + H+ + L-Aspartate4-semialdehyde in the cytosol. L-Homoserine:NAD+ oxidoreductase (EC 1.1.1.3), encoded by SCATT_RS19720. KEGG R01773.
- NADP + L-Homoserine <-> NADPH + H+ + L-Aspartate4-semialdehyde in the cytosol. L-Homoserine:NADP+ oxidoreductase (EC 1.1.1.3), encoded by SCATT_RS19720. KEGG R01775.
- ATP + Glycerate <-> ADP + H+ + 3-Phosphoglycerate in the cytosol. ATP:(R)-glycerate 3-phosphotransferase (EC 2.7.1.31), encoded by (SCATT_RS04235 and SCATT_RS00205) or SCATT_RS22935. KEGG R01514.
- NAD + 3-Phosphoglycerate <-> NADH + H+ + 3-Phosphonooxypyruvate in the cytosol. 3-Phospho-D-glycerate:NAD+ 2-oxidoreductase (EC 1.1.1.95), encoded by SCATT_RS27960 and SCATT_RS20600 and SCATT_RS02085 and SCATT_RS27625 and SCATT_RS20490 and SCATT_RS13630 and SCATT_RS20460. KEGG R01513.
- 2-Oxoglutarate + phosphoserine <-> L-Glutamate + 3-Phosphonooxypyruvate in the cytosol. 3-Phosphoserine:2-oxoglutarate aminotransferase (EC 2.6.1.52), encoded by SCATT_RS11230. KEGG R04173.
- H2O + O2 + Aminoacetone -> NH3 + H2O2 + 2-Oxopropanal in the cytosol. Aminoacetone:oxygen oxidoreductase(deaminating)(flavin-containing) (EC 1.4.3.21, 1.4.3.4), encoded by SCATT_RS23885. KEGG R02529.
- H2O + NADP + Betaine aldehyde -> NADPH + 2 H+ + BET in the cytosol. p-Cumic alcohol:NADP+ oxidoreductase (EC 1.2.1.8), encoded by SCATT_RS17565. KEGG R02566.
- ATP + L-Homoserine <-> ADP + H+ + O-Phospho-L-homoserine in the cytosol. ATP:L-homoserine O-phosphotransferase (EC 2.7.1.39), encoded by SCATT_RS14315 and SCATT_RS19730. KEGG R01771.
- H2O + O-Phospho-L-homoserine -> Phosphate + L-Threonine in the cytosol. O-phospho-L-homoserine phosphate-lyase (adding water;L-threonine-forming) (EC 4.2.3.1, 4.2.99.2), encoded by SCATT_RS11435 and SCATT_RS19725 and SCATT_RS31450. KEGG R01466.
- L-Threonine -> NH3 + 2-Oxobutyrate in the cytosol. L-threonine ammonia-lyase (2-oxobutanoate-forming) (EC 4.3.1.19), encoded by SCATT_RS18135. KEGG R00996.
- NAD + L-Threonine <-> NADH + H+ + L-2-Amino-acetoacetate in the cytosol. L-Threonine:NAD+ oxidoreductase (EC 1.1.1.103), encoded by SCATT_RS30380. KEGG R01465.
- Acetyl-CoA + Glycine <-> CoA + L-2-Amino-acetoacetate in the cytosol. Acetyl-CoA:glycine C-acetyltransferase (EC 2.3.1.29), encoded by SCATT_RS30375. KEGG R00371.
- L-Threonine <-> Glycine + Acetaldehyde in the cytosol. L-threonine acetaldehyde-lyase (glycine-forming) (EC 4.1.2.5), encoded by SCATT_RS03710. KEGG R00751.
- H2O + Glycine + 5-10-Methylenetetrahydrofolate <-> L-Serine + Tetrahydrofolate in the cytosol. 5,10-Methylenetetrahydrofolate:glycine hydroxymethyltransferase (EC 2.1.2.1), encoded by SCATT_RS20300 and SCATT_RS17730 and SCATT_RS19775. KEGG R00945.
- L-Serine -> NH3 + Pyruvate in the cytosol. L-serine ammonia-lyase (EC 4.2.1.13, 4.3.1.17, 4.3.1.19), encoded by SCATT_RS20295. KEGG R00220.
- L-Serine + Indoleglycerol phosphate -> H2O + L-Tryptophan + Glyceraldehyde3-phosphate in the cytosol. L-serine hydro-lyase [adding 1-C-(indol-3-yl)glycerol 3-phosphate; L-tryptophan and glyceraldehyde-3-phosphate-forming] (EC 4.2.1.20), encoded by SCATT_RS05335 and SCATT_RS05340. KEGG R02722.
- Tetrahydrofolate + S-Aminomethyldihydrolipoylprotein -> NH3 + 5-10-Methylenetetrahydrofolate + Dihydrolipolprotein in the cytosol. S-aminomethyldihydrolipoylprotein:(6S)-tetrahydrofolate aminomethyltransferase (ammonia-forming) (EC 2.1.2.10), encoded by SCATT_RS20310 and SCATT_RS20305. KEGG R04125.
- NAD + Dihydrolipolprotein <-> NADH + H+ + Lipoylprotein in the cytosol. dihydrolipoylprotein:NAD+ oxidoreductase (EC 1.8.1.4), encoded by (SCATT_RS00550 and SCATT_RS18000) or (SCATT_RS03200 and SCATT_RS20305) or SCATT_RS20305. KEGG R03815.
- Glycine + H+ + Lipoylprotein -> CO2 + S-Aminomethyldihydrolipoylprotein in the cytosol. glycine:lipoylprotein oxidoreductase (decarboxylating and acceptor-aminomethylating) (EC 1.4.4.2), encoded by SCATT_RS03200. KEGG R03425.
- H2O + O2 + Glycine -> NH3 + H2O2 + Glyoxalate in the cytosol. glycine:oxygen oxidoreductase (deaminating) (EC 1.4.3.19, 1.4.3.2, 1.4.3.3), encoded by SCATT_RS05685. KEGG R00366.
- H2O + phosphoserine -> Phosphate + L-Serine in the cytosol. O-phospho-L-serine phosphohydrolase (EC 3.1.3.3), encoded by SCATT_RS24795 or (SCATT_RS16120 and SCATT_RS13430 and SCATT_RS04610). KEGG R00582.
- H2O + Cystathionine -> NH3 + L-Cysteine + 2-Oxobutyrate in the cytosol. L-cystathionine cysteine-lyase (deaminating; 2-oxobutanoate-forming) (EC 4.4.1.1), encoded by SCATT_RS14920 and SCATT_RS18115. KEGG R01001.

Subsystem: Glycine, serine and threonine metabolism